Gut microbiome atlas model msp_0223: Terpenoid backbone biosynthesis
Organism: [Clostridium] sp. L2-50 (metagenomic species pangenome msp_0223)
16 reactions.
The model file names no subsystems; reactions are grouped by the subsystem or pathway that their identifiers have in BiGG, VMH, KEGG or MetaCyc, so a group may be only a fragment of its pathway.

1. (R)-Mevalonate:NAD+ oxidoreductase (CoA-acetylating), EC 1.1.1.88
   2 NAD + CoA + Mevalonic acid <=> 2 NADH + 2 H+ + HMG-CoA  (cytosol)

2. ATP:(R)-5-phosphomevalonate phosphotransferase, EC 2.7.4.2
   ATP + 5-phosphomevalonate <=> ADP + 5-diphosphomevalonate  (cytosol)

3. ATP:(R)-5-diphosphomevalonate carboxy-lyase (dehydrating), EC 4.1.1.33
   ATP + 5-diphosphomevalonate => ADP + Phosphate + CO2 + Isopentenyldiphosphate  (cytosol)

4. Isopentenyl-diphosphate delta3-delta2-isomerase, EC 5.3.3.2
   Isopentenyldiphosphate <=> DMAPP  (cytosol)

5. Dimethylallyl-diphosphate:isopentenyl-diphosphate, EC 2.5.1.1, 2.5.1.10, 2.5.1.29
   Isopentenyldiphosphate + DMAPP => PPi + Geranyldiphosphate  (cytosol)

6. Geranyl-diphosphate:isopentenyl-diphosphate geranyltrans-transferase, EC 2.5.1.1, 2.5.1.10, 2.5.1.29
   Isopentenyldiphosphate + Geranyldiphosphate => PPi + Farnesyldiphosphate  (cytosol)

7. trans,trans-Farnesyl-diphosphate:isopentenyl-diphosphate, EC 2.5.1.29
   Isopentenyldiphosphate + Farnesyldiphosphate => PPi + Geranylgeranyl diphosphate  (cytosol)

8. Hexaprenyl-pyrophosphate-synthase, EC 2.5.1.83
   3 Isopentenyldiphosphate + Farnesyldiphosphate => 3 PPi + all-trans-Hexaprenyl diphosphate  (cytosol)

9. di-trans,poly-cis-Decaprenyl-diphosphate:isopentenyl-diphosphate, EC 2.5.1.31
   7 Isopentenyldiphosphate + trans,trans,cis-Geranylgeranyl diphosphate => 7 PPi + Bactoprenyl diphosphate  (cytosol)

10. CTP: 2-C-Methyl-D-erythritol 4-phosphate cytidylyltransferase, EC 2.7.7.60
   CTP + 2-C-methyl-D-erythritol4-phosphate <=> PPi + 4--cytidine5-diphospho-2-C-methyl-D-erythritol  (cytosol)

11. ATP: 4-(Cytidine 5'-diphospho)-2-C-methyl-D-erythritol, EC 2.7.1.148
   ATP + 4--cytidine5-diphospho-2-C-methyl-D-erythritol <=> ADP + 2-phospho-4--cytidine5-diphospho-2-C-methyl-D-erythritol  (cytosol)

12. 2-Phospho-4-(cytidine 5'-diphospho)-2-C-methyl-D-erythritol, EC 4.6.1.12
   CMP + 2-C-methyl-D-erythritol2-4-cyclodiphosphate => 2-phospho-4--cytidine5-diphospho-2-C-methyl-D-erythritol  (cytosol)

13. 1-Deoxy-D-xylulose-5-phosphate isomeroreductase, EC 1.1.1.267
   NADP + 2-C-methyl-D-erythritol4-phosphate <=> NADPH + H+ + 1-deoxy-D-xylulose5-phosphate  (cytosol)

14. (E)-4-hydroxy-3-methylbut-2-en-1-yl-diphosphate:oxidized ferredoxinoxidoreductase (hydrating), EC 1.17.7.1
   2-C-methyl-D-erythritol2-4-cyclodiphosphate + 2 Reducedferredoxin <=> H2O + 1-Hydroxy-2-methyl-2-butenyl 4-diphosphate + 2 Oxidizedferredoxin  (cytosol)

15. isopentenyl-diphosphate:NAD(P)+ oxidoreductase, EC 1.17.1.2
   NADPH + H+ + 1-Hydroxy-2-methyl-2-butenyl 4-diphosphate => H2O + NADP + Isopentenyldiphosphate  (cytosol)

16. 1-hydroxy-2-methyl-2-(E)-butenyl 4-diphosphate reductase (dmpp), EC 1.17.1.2
   NADH + H+ + 1-Hydroxy-2-methyl-2-butenyl 4-diphosphate => H2O + NAD + DMAPP  (cytosol)